Lactobacillus reuteri strain RC-14 (Tjmoutinho/Lactobacillus): Pyruvate metabolism
Organism: Limosilactobacillus reuteri
9 reactions and 19 genes.
The model file names no subsystems; reactions are grouped by the subsystem or pathway that their identifiers have in BiGG, VMH, KEGG or MetaCyc, so a group may be only a fragment of its pathway.

1. (R)-Lactate:ferricytochrome-c 2-oxidoreductase (rxn00146_c), EC 1.1.2.4
   2 Cytochrome c3+ + D-Lactate <=> Pyruvate + 2 H+ + 2 Cytochrome c2+  (cytosol)
   Genes: 1598_._370_._peg_._1051 or 1598_._370_._peg_._1726 or 1598_._370_._peg_._360 or 1598_._370_._peg_._821

2. ATP:pyruvate,water phosphotransferase (rxn00147_c), EC 2.7.9.2
   H2O + ATP + Pyruvate => Phosphate + AMP + Phosphoenolpyruvate + 3 H+  (cytosol)
   Genes: 1598_._370_._peg_._1098

3. (R)-Lactate:NAD+ oxidoreductase (rxn00500_c), EC 1.1.1.28
   NAD + D-Lactate <=> NADH + Pyruvate + H+  (cytosol)
   Genes: (1598_._370_._peg_._1051 or 1598_._370_._peg_._1726 or 1598_._370_._peg_._360 or 1598_._370_._peg_._821) or (1598_._370_._peg_._1051 or 1598_._370_._peg_._1726 or 1598_._370_._peg_._360 or 1598_._370_._peg_._821)

4. (S)-Lactate:ferricytochrome-c 2-oxidoreductase (rxn00145_c), EC 1.1.2.3
   2 Cytochrome c3+ + L-Lactate <=> Pyruvate + 2 H+ + 2 Cytochrome c2+  (cytosol)
   Genes: 1598_._370_._peg_._1024 or 1598_._370_._peg_._1351 or 1598_._370_._peg_._1793 or 1598_._370_._peg_._1881 or 1598_._370_._peg_._21 or 1598_._370_._peg_._374 or 1598_._370_._peg_._694

5. oxaloacetate carboxy-lyase (pyruvate-forming) (rxn00162_c), EC 1.1.1.38, 1.1.1.40, 4.1.1.112
   Oxaloacetate + H+ => CO2 + Pyruvate  (cytosol)
   Genes: 1598_._370_._peg_._901

6. (S)-malate:NAD+ oxidoreductase (decarboxylating) (rxn00159_c), EC 1.1.1.38, 1.1.1.39
   NAD + L-Malate => NADH + CO2 + Pyruvate  (cytosol)
   Genes: 1598_._370_._peg_._1884

7. diphosphate:acetate phosphotransferase (rxn00230_c), EC 2.7.2.12
   PPi + Acetate <=> Phosphate + Acetylphosphate  (cytosol)
   Genes: 1598_._370_._peg_._1984

8. (S)-Malate:NADP+ oxidoreductase(oxaloacetate-decarboxylating) (rxn00161_c), EC 1.1.1.40
   NADP + L-Malate => NADPH + CO2 + Pyruvate  (cytosol)
   Genes: 1598_._370_._peg_._1878

9. (S)-lactate acetaldehyde-lyase (formate-forming) (rxn00542_c), EC 4.1.2.36
   L-Lactate <=> Formate + Acetaldehyde  (cytosol)
   Genes: 1598_._370_._peg_._1527 or 1598_._370_._peg_._431 or 1598_._370_._peg_._432

Genes: 1598_._370_._peg_._1051, 1598_._370_._peg_._1726, 1598_._370_._peg_._360, 1598_._370_._peg_._821, 1598_._370_._peg_._1098, 1598_._370_._peg_._901, 1598_._370_._peg_._1024, 1598_._370_._peg_._1351, 1598_._370_._peg_._1793, 1598_._370_._peg_._1881, 1598_._370_._peg_._21, 1598_._370_._peg_._374, 1598_._370_._peg_._694, 1598_._370_._peg_._1884, 1598_._370_._peg_._1984, 1598_._370_._peg_._1878, 1598_._370_._peg_._1527, 1598_._370_._peg_._431, 1598_._370_._peg_._432